AGORA2 Escherichia coli O104 H4 str 11 02030: Transport, periplasmatic (part 1 of 5)
Organism: Escherichia coli O104 H4 str 11 02030
1159 reactions.

1. 1,5-Diaminopentane diffusion extracellular to periplasm
   1,5-Diaminopentane [extracellular space] <-> 1,5-Diaminopentane [periplasm]

2. Lysine/Cadaverine antiporter, periplasmatic
   1,5-Diaminopentane [cytosol] + H+ [periplasm] + L-lysine [periplasm] <-> 1,5-Diaminopentane [periplasm] + H+ [cytosol] + L-lysine [cytosol]

3. L-lysine reversible transport via proton symport, periplasmatic
   H+ [periplasm] + L-lysine [periplasm] <-> H+ [cytosol] + L-lysine [cytosol]

4. L-lysine transport out via proton antiport (cytoplasm to extracellular), periplasmatic
   H+ [periplasm] + L-lysine [cytosol] -> H+ [cytosol] + L-lysine [periplasm]

5. L-lysine diffusion extracellular to periplasm
   L-lysine [extracellular space] <-> L-lysine [periplasm]

6. 1,5-Diaminopentane (cadaverine) export, periplasmatic
   1,5-Diaminopentane [cytosol] -> 1,5-Diaminopentane [periplasm]

7. 1-hydroxy S-ibuprofen-glucuronide diffusion extracellular to periplasm
   1-hydroxy S-ibuprofen-glucuronide [extracellular space] <-> 1-hydroxy S-ibuprofen-glucuronide [periplasm]

8. Glucuronate transport in via proton symport (in),1-hydroxy S-ibuprofen-glucuronide, periplasmatic
   1-hydroxy S-ibuprofen-glucuronide [periplasm] + H+ [periplasm] -> 1-hydroxy S-ibuprofen-glucuronide [cytosol] + H+ [cytosol]

9. beta-glucuronidase reaction product export,1-hydroxy S-ibuprofen, periplasmatic
   1-hydroxy S-ibuprofen [cytosol] -> 1-hydroxy S-ibuprofen [periplasm]

10. 1-hydroxy S-ibuprofen diffusion extracellular to periplasm
   1-hydroxy S-ibuprofen [extracellular space] <-> 1-hydroxy S-ibuprofen [periplasm]

11. 1-OH-midazolam-glucuronide diffusion extracellular to periplasm
   1-OH-midazolam-glucuronide [extracellular space] <-> 1-OH-midazolam-glucuronide [periplasm]

12. Glucuronate transport in via proton symport 1-OH-midazolam-glucuronide, periplasmatic
   1-OH-midazolam-glucuronide [periplasm] + H+ [periplasm] -> 1-OH-midazolam-glucuronide [cytosol] + H+ [cytosol]

13. beta-glucuronidase reaction product export 1-OH-midazolam, periplasmatic
   1-OH-midazolam [cytosol] -> 1-OH-midazolam [periplasm]

14. 1-OH-midazolam diffusion extracellular to periplasm
   1-OH-midazolam [extracellular space] <-> 1-OH-midazolam [periplasm]

15. 2-Dehydro-3-deoxy-D-gluconate diffusion extracellular to periplasm
   2-Dehydro-3-deoxy-D-gluconate [extracellular space] <-> 2-Dehydro-3-deoxy-D-gluconate [periplasm]

16. 2-dehydro-3-deoxy-D-gluconate transport via proton symport, reversible, periplasmatic
   2-Dehydro-3-deoxy-D-gluconate [periplasm] + H+ [periplasm] <-> 2-Dehydro-3-deoxy-D-gluconate [cytosol] + H+ [cytosol]

17. 2-Demethylmenaquinone 8 diffusion extracellular to periplasm
   2-Demethylmenaquinone 8 [extracellular space] <-> 2-Demethylmenaquinone 8 [periplasm]

18. 2-Demethylmenaquinone 8 uptake via ABC transporter, periplasmatic
   2-Demethylmenaquinone 8 [periplasm] + ATP [cytosol] + H2O [cytosol] -> 2-Demethylmenaquinone 8 [cytosol] + ADP [cytosol] + H+ [cytosol] + phosphate [cytosol]

19. 2-hydroxy-atorvastatin-acyl-glucuronide diffusion extracellular to periplasm
   2-hydroxy-atorvastatin-acyl-glucuronide [extracellular space] <-> 2-hydroxy-atorvastatin-acyl-glucuronide [periplasm]

20. Glucuronate transport in via proton symport 2-hydroxy-atorvastatin-acyl-glucuronide, periplasmatic
   2-hydroxy-atorvastatin-acyl-glucuronide [periplasm] + H+ [periplasm] -> 2-hydroxy-atorvastatin-acyl-glucuronide [cytosol] + H+ [cytosol]

21. beta-glucuronidase reaction product export 2-hydroxy-atorvastatin-acid / ortho-hydroxy-atorvastatin acid, periplasmatic
   2-hydroxy-atorvastatin-acid / ortho-hydroxy-atorvastatin acid [cytosol] -> 2-hydroxy-atorvastatin-acid / ortho-hydroxy-atorvastatin acid [periplasm]

22. 2-hydroxy-atorvastatin-acid / ortho-hydroxy-atorvastatin acid diffusion extracellular to periplasm
   2-hydroxy-atorvastatin-acid / ortho-hydroxy-atorvastatin acid [extracellular space] <-> 2-hydroxy-atorvastatin-acid / ortho-hydroxy-atorvastatin acid [periplasm]

23. 2-hydroxy-atorvastatin-lactone-glucuronide diffusion extracellular to periplasm
   2-hydroxy-atorvastatin-lactone-glucuronide [extracellular space] <-> 2-hydroxy-atorvastatin-lactone-glucuronide [periplasm]

24. Glucuronate transport in via proton symport 2-hydroxy-atorvastatin-lactone-glucuronide, periplasmatic
   2-hydroxy-atorvastatin-lactone-glucuronide [periplasm] + H+ [periplasm] -> 2-hydroxy-atorvastatin-lactone-glucuronide [cytosol] + H+ [cytosol]

25. beta-glucuronidase reaction product export 2-hydroxy-atorvastatin-lactone / ortho-hydroxy-atorvastatin lactone, periplasmatic
   2-hydroxy-atorvastatin-lactone / ortho-hydroxy-atorvastatin lactone [cytosol] -> 2-hydroxy-atorvastatin-lactone / ortho-hydroxy-atorvastatin lactone [periplasm]

26. 2-hydroxy-atorvastatin-lactone / ortho-hydroxy-atorvastatin lactone diffusion extracellular to periplasm
   2-hydroxy-atorvastatin-lactone / ortho-hydroxy-atorvastatin lactone [extracellular space] <-> 2-hydroxy-atorvastatin-lactone / ortho-hydroxy-atorvastatin lactone [periplasm]

27. 2-hydroxy S-ibuprofen-glucuronide diffusion extracellular to periplasm
   2-hydroxy S-ibuprofen-glucuronide [extracellular space] <-> 2-hydroxy S-ibuprofen-glucuronide [periplasm]

28. Glucuronate transport in via proton symport (in),2-hydroxy S-ibuprofen-glucuronide, periplasmatic
   2-hydroxy S-ibuprofen-glucuronide [periplasm] + H+ [periplasm] -> 2-hydroxy S-ibuprofen-glucuronide [cytosol] + H+ [cytosol]

29. beta-glucuronidase reaction product export,2-hydroxy-S-ibuprofen, periplasmatic
   2-hydroxy-S-ibuprofen [cytosol] -> 2-hydroxy-S-ibuprofen [periplasm]

30. 2-hydroxy-S-ibuprofen diffusion extracellular to periplasm
   2-hydroxy-S-ibuprofen [extracellular space] <-> 2-hydroxy-S-ibuprofen [periplasm]

31. 2-Oxobutanoate diffusion extracellular to periplasm
   2-Oxobutanoate [extracellular space] <-> 2-Oxobutanoate [periplasm]

32. 2-Oxobutanoate transport via proton symport, reversible, periplasmatic
   2-Oxobutanoate [periplasm] + H+ [periplasm] <-> 2-Oxobutanoate [cytosol] + H+ [cytosol]

33. 2-Hydroxy Carbamazepine Glucuronide diffusion extracellular to periplasm
   2-Hydroxy Carbamazepine Glucuronide [extracellular space] <-> 2-Hydroxy Carbamazepine Glucuronide [periplasm]

34. Glucuronate transport in via proton symport 2-Hydroxy Carbamazepine Glucuronide, periplasmatic
   2-Hydroxy Carbamazepine Glucuronide [periplasm] + H+ [periplasm] -> 2-Hydroxy Carbamazepine Glucuronide [cytosol] + H+ [cytosol]

35. beta-glucuronidase reaction product export 2-Hydroxycarbamazepine, periplasmatic
   2-Hydroxycarbamazepine [cytosol] -> 2-Hydroxycarbamazepine [periplasm]

36. 2-Hydroxycarbamazepine diffusion extracellular to periplasm
   2-Hydroxycarbamazepine [extracellular space] <-> 2-Hydroxycarbamazepine [periplasm]

37. 2-Hydroxymetronidazole Glucuronide diffusion extracellular to periplasm
   2-Hydroxymetronidazole Glucuronide [extracellular space] <-> 2-Hydroxymetronidazole Glucuronide [periplasm]

38. Glucuronate transport in via proton symport 2-Hydroxymetronidazole Glucuronide, periplasmatic
   2-Hydroxymetronidazole Glucuronide [periplasm] + H+ [periplasm] -> 2-Hydroxymetronidazole Glucuronide [cytosol] + H+ [cytosol]

39. beta-glucuronidase reaction product export 2-Hydroxymetronidazole, periplasmatic
   2-Hydroxymetronidazole [cytosol] -> 2-Hydroxymetronidazole [periplasm]

40. 2-Hydroxymetronidazole diffusion extracellular to periplasm
   2-Hydroxymetronidazole [extracellular space] <-> 2-Hydroxymetronidazole [periplasm]

41. L-dopa diffusion extracellular to periplasm
   L-dopa [extracellular space] <-> L-dopa [periplasm]

42. L-Dopa/Dopamine antiport, periplasmatic
   L-dopa [periplasm] + Dopamine [cytosol] <-> L-dopa [cytosol] + Dopamine [periplasm]

43. Dopamine diffusion extracellular to periplasm
   Dopamine [extracellular space] <-> Dopamine [periplasm]

44. 3-hydroxy S-ibuprofen-glucuronide diffusion extracellular to periplasm
   3-hydroxy S-ibuprofen-glucuronide [extracellular space] <-> 3-hydroxy S-ibuprofen-glucuronide [periplasm]

45. Glucuronate transport in via proton symport (in),3-hydroxy S-ibuprofen-glucuronide, periplasmatic
   3-hydroxy S-ibuprofen-glucuronide [periplasm] + H+ [periplasm] -> 3-hydroxy S-ibuprofen-glucuronide [cytosol] + H+ [cytosol]

46. beta-glucuronidase reaction product export,3-hydroxy S-ibuprofen, periplasmatic
   3-hydroxy S-ibuprofen [cytosol] -> 3-hydroxy S-ibuprofen [periplasm]

47. 3-hydroxy S-ibuprofen diffusion extracellular to periplasm
   3-hydroxy S-ibuprofen [extracellular space] <-> 3-hydroxy S-ibuprofen [periplasm]

48. beta-glucuronidase reaction product export 3-methoxy-acetaminophen, periplasmatic
   3-methoxy-acetaminophen [cytosol] -> 3-methoxy-acetaminophen [periplasm]

49. 3-methoxy-acetaminophen diffusion extracellular to periplasm
   3-methoxy-acetaminophen [extracellular space] <-> 3-methoxy-acetaminophen [periplasm]

50. 3-Hydroxy Carbamazepine Glucuronide diffusion extracellular to periplasm
   3-Hydroxy Carbamazepine Glucuronide [extracellular space] <-> 3-Hydroxy Carbamazepine Glucuronide [periplasm]

51. Glucuronate transport in via proton symport 3-Hydroxy Carbamazepine Glucuronide, periplasmatic
   3-Hydroxy Carbamazepine Glucuronide [periplasm] + H+ [periplasm] -> 3-Hydroxy Carbamazepine Glucuronide [cytosol] + H+ [cytosol]

52. beta-glucuronidase reaction product export 3-Hydroxycarbamazepine, periplasmatic
   3-Hydroxycarbamazepine [cytosol] -> 3-Hydroxycarbamazepine [periplasm]

53. 3-Hydroxycarbamazepine diffusion extracellular to periplasm
   3-Hydroxycarbamazepine [extracellular space] <-> 3-Hydroxycarbamazepine [periplasm]

54. 3-Hydroxydesloratadine Glucuronide diffusion extracellular to periplasm
   3-Hydroxydesloratadine Glucuronide [extracellular space] <-> 3-Hydroxydesloratadine Glucuronide [periplasm]

55. Glucuronate transport in via proton symport 3-Hydroxydesloratadine Glucuronide, periplasmatic
   3-Hydroxydesloratadine Glucuronide [periplasm] + H+ [periplasm] -> 3-Hydroxydesloratadine Glucuronide [cytosol] + H+ [cytosol]

56. beta-glucuronidase reaction product export 3-Hydroxydesloratadine, periplasmatic
   3-Hydroxydesloratadine [cytosol] -> 3-Hydroxydesloratadine [periplasm]

57. 3-Hydroxydesloratadine diffusion extracellular to periplasm
   3-Hydroxydesloratadine [extracellular space] <-> 3-Hydroxydesloratadine [periplasm]

58. 3-Hydroxy N-Desethylamiodarone Glucuronide (3-Hydroxy_MDEA_Glc) (M15) diffusion extracellular to periplasm
   3-Hydroxy N-Desethylamiodarone Glucuronide (3-Hydroxy_MDEA_Glc) (M15) [extracellular space] <-> 3-Hydroxy N-Desethylamiodarone Glucuronide (3-Hydroxy_MDEA_Glc) (M15) [periplasm]

59. Glucuronate transport in via proton symport 3-Hydroxy N-Desethylamiodarone Glucuronide (3-Hydroxy_MDEA_Glc) (M15), periplasmatic
   3-Hydroxy N-Desethylamiodarone Glucuronide (3-Hydroxy_MDEA_Glc) (M15) [periplasm] + H+ [periplasm] -> 3-Hydroxy N-Desethylamiodarone Glucuronide (3-Hydroxy_MDEA_Glc) (M15) [cytosol] + H+ [cytosol]

60. beta-glucuronidase reaction product export 3-Hydroxy N-Desethylamiodarone (3-Hydroxy_MDEA) (M8), periplasmatic
   3-Hydroxy N-Desethylamiodarone (3-Hydroxy_MDEA) (M8) [cytosol] -> 3-Hydroxy N-Desethylamiodarone (3-Hydroxy_MDEA) (M8) [periplasm]

61. 3-Hydroxy N-Desethylamiodarone (3-Hydroxy_MDEA) (M8) diffusion extracellular to periplasm
   3-Hydroxy N-Desethylamiodarone (3-Hydroxy_MDEA) (M8) [extracellular space] <-> 3-Hydroxy N-Desethylamiodarone (3-Hydroxy_MDEA) (M8) [periplasm]

62. 3-Hydroxymorphinan O-Glucuronide diffusion extracellular to periplasm
   3-Hydroxymorphinan O-Glucuronide [extracellular space] <-> 3-Hydroxymorphinan O-Glucuronide [periplasm]

63. Glucuronate transport in via proton symport 3-Hydroxymorphinan O-Glucuronide, periplasmatic
   3-Hydroxymorphinan O-Glucuronide [periplasm] + H+ [periplasm] -> 3-Hydroxymorphinan O-Glucuronide [cytosol] + H+ [cytosol]

64. beta-glucuronidase reaction product export 3-Hydroxymorphinan, periplasmatic
   3-Hydroxymorphinan [cytosol] -> 3-Hydroxymorphinan [periplasm]

65. 3-Hydroxymorphinan diffusion extracellular to periplasm
   3-Hydroxymorphinan [extracellular space] <-> 3-Hydroxymorphinan [periplasm]

66. 4-Aminobutanoate diffusion extracellular to periplasm
   4-Aminobutanoate [extracellular space] <-> 4-Aminobutanoate [periplasm]

67. 4-aminobutyrate reversible transport in via proton symport, irreversible, periplasmatic
   4-Aminobutanoate [periplasm] + H+ [periplasm] -> 4-Aminobutanoate [cytosol] + H+ [cytosol]

68. 4-aminobutyrate/glutamate antiport, periplasmatic
   4-Aminobutanoate [cytosol] + L-glutamate [periplasm] <-> 4-Aminobutanoate [periplasm] + L-glutamate [cytosol]

69. 4-Aminobenzoate diffusion extracellular to periplasm
   4-Aminobenzoate [extracellular space] <-> 4-Aminobenzoate [periplasm]

70. 4-aminobenzoic acid transport via proton symport, periplasmatic
   4-Aminobenzoate [periplasm] + H+ [periplasm] -> 4-Aminobenzoate [cytosol] + H+ [cytosol]

71. 4-Dehydroxytempol 1-O-Glucuronide diffusion extracellular to periplasm
   4-Dehydroxytempol 1-O-Glucuronide [extracellular space] <-> 4-Dehydroxytempol 1-O-Glucuronide [periplasm]

72. Glucuronate transport in via proton symport 4-Dehydroxytempol 1-O-Glucuronide, periplasmatic
   4-Dehydroxytempol 1-O-Glucuronide [periplasm] + H+ [periplasm] -> 4-Dehydroxytempol 1-O-Glucuronide [cytosol] + H+ [cytosol]

73. beta-glucuronidase reaction product export 4-Dehydroxytempol, periplasmatic
   4-Dehydroxytempol [cytosol] -> 4-Dehydroxytempol [periplasm]

74. 4-Dehydroxytempol diffusion extracellular to periplasm
   4-Dehydroxytempol [extracellular space] <-> 4-Dehydroxytempol [periplasm]

75. 4-OH-midazolam-glucuronide diffusion extracellular to periplasm
   4-OH-midazolam-glucuronide [extracellular space] <-> 4-OH-midazolam-glucuronide [periplasm]

76. Glucuronate transport in via proton symport 4-OH-midazolam-glucuronide, periplasmatic
   4-OH-midazolam-glucuronide [periplasm] + H+ [periplasm] -> 4-OH-midazolam-glucuronide [cytosol] + H+ [cytosol]

77. (4-hydroxyphenyl)acetaldehyde diffusion extracellular to periplasm
   (4-hydroxyphenyl)acetaldehyde [extracellular space] <-> (4-hydroxyphenyl)acetaldehyde [periplasm]

78. (4-hydroxyphenyl)acetaldehyde transport in via proton symport reversible, periplasmatic
   (4-hydroxyphenyl)acetaldehyde [periplasm] + H+ [periplasm] <-> (4-hydroxyphenyl)acetaldehyde [cytosol] + H+ [cytosol]

79. beta-glucuronidase reaction product export 4-OH-midazolam, periplasmatic
   4-OH-midazolam [cytosol] -> 4-OH-midazolam [periplasm]

80. 4-OH-midazolam diffusion extracellular to periplasm
   4-OH-midazolam [extracellular space] <-> 4-OH-midazolam [periplasm]

81. 4-Hydroxydiclofenac Glucuronide diffusion extracellular to periplasm
   4-Hydroxydiclofenac Glucuronide [extracellular space] <-> 4-Hydroxydiclofenac Glucuronide [periplasm]

82. Glucuronate transport in via proton symport 4-Hydroxydiclofenac Glucuronide, periplasmatic
   4-Hydroxydiclofenac Glucuronide [periplasm] + H+ [periplasm] -> 4-Hydroxydiclofenac Glucuronide [cytosol] + H+ [cytosol]

83. beta-glucuronidase reaction product export 4-Hydroxydiclofenac, periplasmatic
   4-Hydroxydiclofenac [cytosol] -> 4-Hydroxydiclofenac [periplasm]

84. 4-Hydroxydiclofenac diffusion extracellular to periplasm
   4-Hydroxydiclofenac [extracellular space] <-> 4-Hydroxydiclofenac [periplasm]

85. 4-Hydroxybenzyl Ketoprofen Glucuronide diffusion extracellular to periplasm
   4-Hydroxybenzyl Ketoprofen Glucuronide [extracellular space] <-> 4-Hydroxybenzyl Ketoprofen Glucuronide [periplasm]

86. Glucuronate transport in via proton symport 4-Hydroxybenzyl Ketoprofen Glucuronide, periplasmatic
   4-Hydroxybenzyl Ketoprofen Glucuronide [periplasm] + H+ [periplasm] -> 4-Hydroxybenzyl Ketoprofen Glucuronide [cytosol] + H+ [cytosol]

87. beta-glucuronidase reaction product export 4-Hydroxybenzyl Ketoprofen, periplasmatic
   4-Hydroxybenzyl Ketoprofen [cytosol] -> 4-Hydroxybenzyl Ketoprofen [periplasm]

88. 4-Hydroxybenzyl Ketoprofen diffusion extracellular to periplasm
   4-Hydroxybenzyl Ketoprofen [extracellular space] <-> 4-Hydroxybenzyl Ketoprofen [periplasm]

89. 4-Hydroxy Levamisole Glucuronide diffusion extracellular to periplasm
   4-Hydroxy Levamisole Glucuronide [extracellular space] <-> 4-Hydroxy Levamisole Glucuronide [periplasm]

90. Glucuronate transport in via proton symport 4-Hydroxy Levamisole Glucuronide, periplasmatic
   4-Hydroxy Levamisole Glucuronide [periplasm] + H+ [periplasm] -> 4-Hydroxy Levamisole Glucuronide [cytosol] + H+ [cytosol]

91. beta-glucuronidase reaction product export 4-Hydroxy Levamisole (M1), periplasmatic
   4-Hydroxy Levamisole (M1) [cytosol] -> 4-Hydroxy Levamisole (M1) [periplasm]

92. 4-Hydroxy Levamisole (M1) diffusion extracellular to periplasm
   4-Hydroxy Levamisole (M1) [extracellular space] <-> 4-Hydroxy Levamisole (M1) [periplasm]

93. 4-Hydroxymethamphetamine Glucuronide diffusion extracellular to periplasm
   4-Hydroxymethamphetamine Glucuronide [extracellular space] <-> 4-Hydroxymethamphetamine Glucuronide [periplasm]

94. Glucuronate transport in via proton symport 4-Hydroxymethamphetamine Glucuronide, periplasmatic
   4-Hydroxymethamphetamine Glucuronide [periplasm] + H+ [periplasm] -> 4-Hydroxymethamphetamine Glucuronide [cytosol] + H+ [cytosol]

95. beta-glucuronidase reaction product export 4-Hydroxymethamphetamine, periplasmatic
   4-Hydroxymethamphetamine [cytosol] -> 4-Hydroxymethamphetamine [periplasm]

96. 4-Hydroxymethamphetamine diffusion extracellular to periplasm
   4-Hydroxymethamphetamine [extracellular space] <-> 4-Hydroxymethamphetamine [periplasm]

97. 4-Hydroxypropranolol Glucuronide diffusion extracellular to periplasm
   4-Hydroxypropranolol Glucuronide [extracellular space] <-> 4-Hydroxypropranolol Glucuronide [periplasm]

98. Glucuronate transport in via proton symport 4-Hydroxypropranolol Glucuronide, periplasmatic
   4-Hydroxypropranolol Glucuronide [periplasm] + H+ [periplasm] -> 4-Hydroxypropranolol Glucuronide [cytosol] + H+ [cytosol]

99. beta-glucuronidase reaction product export 4-Hydroxypropanolol, periplasmatic
   4-Hydroxypropanolol [cytosol] -> 4-Hydroxypropanolol [periplasm]

100. 4-Hydroxypropanolol diffusion extracellular to periplasm
   4-Hydroxypropanolol [extracellular space] <-> 4-Hydroxypropanolol [periplasm]

101. 4-Hydroxy Triazolam Glucuronide diffusion extracellular to periplasm
   4-Hydroxy Triazolam Glucuronide [extracellular space] <-> 4-Hydroxy Triazolam Glucuronide [periplasm]

102. Glucuronate transport in via proton symport 4-Hydroxy Triazolam Glucuronide, periplasmatic
   4-Hydroxy Triazolam Glucuronide [periplasm] + H+ [periplasm] -> 4-Hydroxy Triazolam Glucuronide [cytosol] + H+ [cytosol]

103. beta-glucuronidase reaction product export 4-Hydroxytriazolam, periplasmatic
   4-Hydroxytriazolam [cytosol] -> 4-Hydroxytriazolam [periplasm]

104. 4-Hydroxytriazolam diffusion extracellular to periplasm
   4-Hydroxytriazolam [extracellular space] <-> 4-Hydroxytriazolam [periplasm]

105. 4-Hydroxyvoriconazole Glucuronide diffusion extracellular to periplasm
   4-Hydroxyvoriconazole Glucuronide [extracellular space] <-> 4-Hydroxyvoriconazole Glucuronide [periplasm]

106. Glucuronate transport in via proton symport 4-Hydroxyvoriconazole Glucuronide, periplasmatic
   4-Hydroxyvoriconazole Glucuronide [periplasm] + H+ [periplasm] -> 4-Hydroxyvoriconazole Glucuronide [cytosol] + H+ [cytosol]

107. beta-glucuronidase reaction product export 4-Hydroxyvoriconazole, periplasmatic
   4-Hydroxyvoriconazole [cytosol] -> 4-Hydroxyvoriconazole [periplasm]

108. 4-Hydroxyvoriconazole diffusion extracellular to periplasm
   4-Hydroxyvoriconazole [extracellular space] <-> 4-Hydroxyvoriconazole [periplasm]

109. 5-aminosalicylic acid (Mesalamine) diffusion extracellular to periplasm
   5-Aminosalicylic Acid (Mesalamine) [extracellular space] <-> 5-Aminosalicylic Acid (Mesalamine) [periplasm]

110. 5-aminosalicylic acid permease, periplasmatic
   5-Aminosalicylic Acid (Mesalamine) [periplasm] <-> 5-Aminosalicylic Acid (Mesalamine) [cytosol]

111. 5-Fluorouracil diffusion extracellular to periplasm
   5-Fluorouracil [extracellular space] <-> 5-Fluorouracil [periplasm]

112. 5-Fluorouracil transport via Faciliated Diffusion, periplasmatic
   5-Fluorouracil [periplasm] <-> 5-Fluorouracil [cytosol]

113. 5-Methyltetrahydrofolate diffusion extracellular to periplasm
   5-Methyltetrahydrofolate [extracellular space] <-> 5-Methyltetrahydrofolate [periplasm]

114. 5-hydroxy-fluvastatin-glucuronide diffusion extracellular to periplasm
   5-hydroxy-fluvastatin-glucuronide [extracellular space] <-> 5-hydroxy-fluvastatin-glucuronide [periplasm]

115. Glucuronate transport in via proton symport 5-hydroxy-fluvastatin-glucuronide, periplasmatic
   5-hydroxy-fluvastatin-glucuronide [periplasm] + H+ [periplasm] -> 5-hydroxy-fluvastatin-glucuronide [cytosol] + H+ [cytosol]

116. beta-glucuronidase reaction product export 5-hydroxy-fluvastatin, periplasmatic
   5-hydroxy-fluvastatin [cytosol] -> 5-hydroxy-fluvastatin [periplasm]

117. 5-hydroxy-fluvastatin diffusion extracellular to periplasm
   5-hydroxy-fluvastatin [extracellular space] <-> 5-hydroxy-fluvastatin [periplasm]

118. 5-Hydroxy-Sulfapyridine-O-Glucuronide diffusion extracellular to periplasm
   5-Hydroxy-Sulfapyridine-O-Glucuronide [extracellular space] <-> 5-Hydroxy-Sulfapyridine-O-Glucuronide [periplasm]

119. Glucuronate transport in via proton symport 5-Hydroxy-Sulfapyridine-O-Glucuronide, periplasmatic
   5-Hydroxy-Sulfapyridine-O-Glucuronide [periplasm] + H+ [periplasm] -> 5-Hydroxy-Sulfapyridine-O-Glucuronide [cytosol] + H+ [cytosol]

120. beta-glucuronidase reaction product export 5-Hydroxy-Sulfapyridine, periplasmatic
   5-Hydroxy-Sulfapyridine [cytosol] -> 5-Hydroxy-Sulfapyridine [periplasm]

121. 5-Hydroxy-Sulfapyridine diffusion extracellular to periplasm
   5-Hydroxy-Sulfapyridine [extracellular space] <-> 5-Hydroxy-Sulfapyridine [periplasm]

122. 6-beta-OH-gliclazide-glucuronide diffusion extracellular to periplasm
   6-beta-OH-gliclazide-glucuronide [extracellular space] <-> 6-beta-OH-gliclazide-glucuronide [periplasm]

123. Glucuronate transport in via proton symport 6-beta-OH-gliclazide-glucuronide, periplasmatic
   6-beta-OH-gliclazide-glucuronide [periplasm] + H+ [periplasm] -> 6-beta-OH-gliclazide-glucuronide [cytosol] + H+ [cytosol]

124. beta-glucuronidase reaction product export 6-beta-OH-gliclazide, periplasmatic
   6-beta-OH-gliclazide [cytosol] -> 6-beta-OH-gliclazide [periplasm]

125. 6-beta-OH-gliclazide diffusion extracellular to periplasm
   6-beta-OH-gliclazide [extracellular space] <-> 6-beta-OH-gliclazide [periplasm]

126. 6-hydroxy-fluvastatin-glucuronide diffusion extracellular to periplasm
   6-hydroxy-fluvastatin-glucuronide [extracellular space] <-> 6-hydroxy-fluvastatin-glucuronide [periplasm]

127. Glucuronate transport in via proton symport 6-hydroxy-fluvastatin-glucuronide, periplasmatic
   6-hydroxy-fluvastatin-glucuronide [periplasm] + H+ [periplasm] -> 6-hydroxy-fluvastatin-glucuronide [cytosol] + H+ [cytosol]

128. beta-glucuronidase reaction product export 6-hydroxy-fluvastatin, periplasmatic
   6-hydroxy-fluvastatin [cytosol] -> 6-hydroxy-fluvastatin [periplasm]

129. 6-hydroxy-fluvastatin diffusion extracellular to periplasm
   6-hydroxy-fluvastatin [extracellular space] <-> 6-hydroxy-fluvastatin [periplasm]

130. 7-Aminoclonazepam diffusion extracellular to periplasm
   7-Aminoclonazepam [extracellular space] <-> 7-Aminoclonazepam [periplasm]

131. 7-beta-OH-gliclazide-glucuronide diffusion extracellular to periplasm
   7-beta-OH-gliclazide-glucuronide [extracellular space] <-> 7-beta-OH-gliclazide-glucuronide [periplasm]

132. Glucuronate transport in via proton symport (in),7-beta-OH-gliclazide-glucuronide, periplasmatic
   7-beta-OH-gliclazide-glucuronide [periplasm] + H+ [periplasm] -> 7-beta-OH-gliclazide-glucuronide [cytosol] + H+ [cytosol]

133. beta-glucuronidase reaction product export,7-beta-OH-gliclazide, periplasmatic
   7-beta-OH-gliclazide [cytosol] -> 7-beta-OH-gliclazide [periplasm]

134. 7-beta-OH-gliclazide diffusion extracellular to periplasm
   7-beta-OH-gliclazide [extracellular space] <-> 7-beta-OH-gliclazide [periplasm]

135. 7-Dehydrochenodeoxycholate diffusion extracellular to periplasm
   7-Dehydrochenodeoxycholate [extracellular space] <-> 7-Dehydrochenodeoxycholate [periplasm]

136. 3alpha,12alpha-Dihydroxy-7-oxo-5beta-cholanate diffusion extracellular to periplasm
   3alpha,12alpha-Dihydroxy-7-oxo-5beta-cholanate [extracellular space] <-> 3alpha,12alpha-Dihydroxy-7-oxo-5beta-cholanate [periplasm]

137. Bile acid transport, 7-Dehydrocholate, periplasmatic
   3alpha,12alpha-Dihydroxy-7-oxo-5beta-cholanate [periplasm] + H+ [periplasm] <-> 3alpha,12alpha-Dihydroxy-7-oxo-5beta-cholanate [cytosol] + H+ [cytosol]

138. 7-hydroxy-Efavirenz Glucuronide diffusion extracellular to periplasm
   7-hydroxy-Efavirenz Glucuronide [extracellular space] <-> 7-hydroxy-Efavirenz Glucuronide [periplasm]

139. Glucuronate transport in via proton symport 7-hydroxy-Efavirenz Glucuronide, periplasmatic
   7-hydroxy-Efavirenz Glucuronide [periplasm] + H+ [periplasm] -> 7-hydroxy-Efavirenz Glucuronide [cytosol] + H+ [cytosol]

140. beta-glucuronidase reaction product export 7-hydroxy-Efavirenz, periplasmatic
   7-hydroxy-Efavirenz [cytosol] -> 7-hydroxy-Efavirenz [periplasm]

141. 7-hydroxy-Efavirenz diffusion extracellular to periplasm
   7-hydroxy-Efavirenz [extracellular space] <-> 7-hydroxy-Efavirenz [periplasm]

142. 8,14-Dihydroxyefavirenz Glucuronide diffusion extracellular to periplasm
   8,14-Dihydroxyefavirenz Glucuronide [extracellular space] <-> 8,14-Dihydroxyefavirenz Glucuronide [periplasm]

143. Glucuronate transport in via proton symport 8 14-Dihydroxyefavirenz Glucuronide, periplasmatic
   8,14-Dihydroxyefavirenz Glucuronide [periplasm] + H+ [periplasm] -> 8,14-Dihydroxyefavirenz Glucuronide [cytosol] + H+ [cytosol]

144. beta-glucuronidase reaction product export 8 14-Dihydroxyefavirenz, periplasmatic
   8,14-Dihydroxyefavirenz [cytosol] -> 8,14-Dihydroxyefavirenz [periplasm]

145. 8,14-Dihydroxyefavirenz diffusion extracellular to periplasm
   8,14-Dihydroxyefavirenz [extracellular space] <-> 8,14-Dihydroxyefavirenz [periplasm]

146. 8-hydroxy-Efavirenz Glucuronide diffusion extracellular to periplasm
   8-hydroxy-Efavirenz Glucuronide [extracellular space] <-> 8-hydroxy-Efavirenz Glucuronide [periplasm]

147. Glucuronate transport in via proton symport 8-hydroxy-Efavirenz Glucuronide, periplasmatic
   8-hydroxy-Efavirenz Glucuronide [periplasm] + H+ [periplasm] -> 8-hydroxy-Efavirenz Glucuronide [cytosol] + H+ [cytosol]

148. beta-glucuronidase reaction product export 8-hydroxy-Efavirenz, periplasmatic
   8-hydroxy-Efavirenz [cytosol] -> 8-hydroxy-Efavirenz [periplasm]

149. 8-hydroxy-Efavirenz diffusion extracellular to periplasm
   8-hydroxy-Efavirenz [extracellular space] <-> 8-hydroxy-Efavirenz [periplasm]

150. N-Acetyl-5-Aminosalicylic Acid permease, periplasmatic
   N-Acetyl-5-Aminosalicylic Acid [cytosol] <-> N-Acetyl-5-Aminosalicylic Acid [periplasm]

151. N-Acetyl-5-Aminosalicylic Acid diffusion extracellular to periplasm
   N-Acetyl-5-Aminosalicylic Acid [extracellular space] <-> N-Acetyl-5-Aminosalicylic Acid [periplasm]

152. acetaldehyde diffusion extracellular to periplasm
   Acetaldehyde [extracellular space] <-> Acetaldehyde [periplasm]

153. Acetaldehyde Reversible Transport, periplasmatic
   Acetaldehyde [periplasm] <-> Acetaldehyde [cytosol]

154. N-acetyl-D-glucosamine diffusion extracellular to periplasm
   N-acetyl-D-glucosamine [extracellular space] <-> N-acetyl-D-glucosamine [periplasm]

155. N-Acetyl-D-glucosamine transport via PEP:Pyr PTS, periplasmatic
   N-acetyl-D-glucosamine [periplasm] + Phosphoenolpyruvate [cytosol] -> N-acetyl-D-glucosamine 6-phosphate(2-) [cytosol] + Pyruvate [cytosol]

156. N-Acetylisoniazid permease, periplasmatic
   N-Acetylisoniazid [cytosol] <-> N-Acetylisoniazid [periplasm]

157. N-Acetylisoniazid diffusion extracellular to periplasm
   N-Acetylisoniazid [extracellular space] <-> N-Acetylisoniazid [periplasm]

158. Acetaminophen glucuronide diffusion extracellular to periplasm
   Acetaminophen glucuronide [extracellular space] <-> Acetaminophen glucuronide [periplasm]

159. Glucuronate transport in via proton symport Acetaminophen glucuronide, periplasmatic
   Acetaminophen glucuronide [periplasm] + H+ [periplasm] -> Acetaminophen glucuronide [cytosol] + H+ [cytosol]

160. Acetaminophen Glucuronide diffusion extracellular to periplasm
   Acetaminophen Glucuronide [extracellular space] <-> Acetaminophen Glucuronide [periplasm]

161. Glucuronate transport in via proton symport Acetaminophen Glucuronide, periplasmatic
   Acetaminophen Glucuronide [periplasm] + H+ [periplasm] -> Acetaminophen Glucuronide [cytosol] + H+ [cytosol]

162. beta-glucuronidase reaction product export Acetaminophen, periplasmatic
   acetaminophen/ paracetamol [cytosol] -> acetaminophen/ paracetamol [periplasm]

163. acetaminophen/ paracetamol diffusion extracellular to periplasm
   acetaminophen/ paracetamol [extracellular space] <-> acetaminophen/ paracetamol [periplasm]

164. Acetyl 4-Aminobenzoylglycine Glucuronide diffusion extracellular to periplasm
   Acetyl 4-Aminobenzoylglycine Glucuronide [extracellular space] <-> Acetyl 4-Aminobenzoylglycine Glucuronide [periplasm]

165. Glucuronate transport in via proton symport Acetyl 4-Aminobenzoylglycine Glucuronide, periplasmatic
   Acetyl 4-Aminobenzoylglycine Glucuronide [periplasm] + H+ [periplasm] -> Acetyl 4-Aminobenzoylglycine Glucuronide [cytosol] + H+ [cytosol]

166. beta-glucuronidase reaction product export Acetyl 4-Aminobenzoylglycine, periplasmatic
   Acetyl 4-Aminobenzoylglycine [cytosol] -> Acetyl 4-Aminobenzoylglycine [periplasm]

167. Acetyl 4-Aminobenzoylglycine diffusion extracellular to periplasm
   Acetyl 4-Aminobenzoylglycine [extracellular space] <-> Acetyl 4-Aminobenzoylglycine [periplasm]

168. acetate diffusion extracellular to periplasm
   Acetate [extracellular space] <-> Acetate [periplasm]

169. acetate transporter, periplasmatic
   Acetate [periplasm] <-> Acetate [cytosol]

170. Adenosine diffusion extracellular to periplasm
   Adenosine [extracellular space] <-> Adenosine [periplasm]

171. Adenosine Transport Cnt3, periplasmatic
   Adenosine [periplasm] + H+ [periplasm] <-> Adenosine [cytosol] + H+ [cytosol]

172. Adenosylcobalamin diffusion extracellular to periplasm
   Adenosylcobalamin [extracellular space] <-> Adenosylcobalamin [periplasm]

173. Adenosylcobalamin transport via ABC system, periplasmatic
   Adenosylcobalamin [periplasm] + ATP [cytosol] + H2O [cytosol] -> Adenosylcobalamin [cytosol] + ADP [cytosol] + H+ [cytosol] + phosphate [cytosol]

174. Release of B12 by SIMPle Diffusion, periplasmatic
   Adenosylcobalamin [cytosol] -> Adenosylcobalamin [periplasm]

175. 2-Oxoglutarate diffusion extracellular to periplasm
   2-Oxoglutarate [extracellular space] <-> 2-Oxoglutarate [periplasm]

176. 2-oxoglutarate reversible transport via symport, periplasmatic
   2-Oxoglutarate [periplasm] + H+ [periplasm] <-> 2-Oxoglutarate [cytosol] + H+ [cytosol]

177. L-alanyl-L-aspartate diffusion extracellular to periplasm
   L-alanyl-L-aspartate [extracellular space] <-> L-alanyl-L-aspartate [periplasm]

178. L-alanyl-L-aspartate transport via ABC system, periplasmatic
   L-alanyl-L-aspartate [periplasm] + ATP [cytosol] + H2O [cytosol] -> ADP [cytosol] + L-alanyl-L-aspartate [cytosol] + H+ [cytosol] + phosphate [cytosol]

179. L-alanyl-L-glutamine diffusion extracellular to periplasm
   L-alanyl-L-glutamine [extracellular space] <-> L-alanyl-L-glutamine [periplasm]

180. L-alanyl-L-glutamine transport via ABC system, periplasmatic
   L-alanyl-L-glutamine [periplasm] + ATP [cytosol] + H2O [cytosol] -> ADP [cytosol] + L-alanyl-L-glutamine [cytosol] + H+ [cytosol] + phosphate [cytosol]

181. L-alanyl-L-glutamate diffusion extracellular to periplasm
   L-alanyl-L-glutamate [extracellular space] <-> L-alanyl-L-glutamate [periplasm]

182. L-alanyl-L-glutamate transport via ABC system, periplasmatic
   L-alanyl-L-glutamate [periplasm] + ATP [cytosol] + H2O [cytosol] -> ADP [cytosol] + L-alanyl-L-glutamate [cytosol] + H+ [cytosol] + phosphate [cytosol]

183. L-alanylglycine diffusion extracellular to periplasm
   L-alanylglycine [extracellular space] <-> L-alanylglycine [periplasm]

184. L-alanylglycine transport via ABC system, periplasmatic
   L-alanylglycine [periplasm] + ATP [cytosol] + H2O [cytosol] -> ADP [cytosol] + L-alanylglycine [cytosol] + H+ [cytosol] + phosphate [cytosol]

185. L-alanyl-L-histidine diffusion extracellular to periplasm
   L-alanyl-L-histidine [extracellular space] <-> L-alanyl-L-histidine [periplasm]

186. L-alanyl-L-histidine transport via ABC system, periplasmatic
   L-alanyl-L-histidine [periplasm] + ATP [cytosol] + H2O [cytosol] -> ADP [cytosol] + L-alanyl-L-histidine [cytosol] + H+ [cytosol] + phosphate [cytosol]

187. L-alanyl-L-leucine diffusion extracellular to periplasm
   L-alanyl-L-leucine [extracellular space] <-> L-alanyl-L-leucine [periplasm]

188. L-alanyl-L-leucine transport via ABC system, periplasmatic
   L-alanyl-L-leucine [periplasm] + ATP [cytosol] + H2O [cytosol] -> ADP [cytosol] + L-alanyl-L-leucine [cytosol] + H+ [cytosol] + phosphate [cytosol]

189. L-alanyl-L-threonine diffusion extracellular to periplasm
   L-alanyl-L-threonine [extracellular space] <-> L-alanyl-L-threonine [periplasm]

190. L-alanyl-L-threonine transport via ABC system, periplasmatic
   L-alanyl-L-threonine [periplasm] + ATP [cytosol] + H2O [cytosol] -> ADP [cytosol] + L-alanyl-L-threonine [cytosol] + H+ [cytosol] + phosphate [cytosol]

191. D-alanine diffusion extracellular to periplasm
   D-alanine [extracellular space] <-> D-alanine [periplasm]

192. D-Alanine Transport via Proton Symport, periplasmatic
   D-alanine [periplasm] + H+ [periplasm] <-> D-alanine [cytosol] + H+ [cytosol]

193. L-alanine diffusion extracellular to periplasm
   L-alanine [extracellular space] <-> L-alanine [periplasm]

194. Transport of Alanine via Pat4, periplasmatic
   L-alanine [periplasm] <-> L-alanine [cytosol]

195. L-alanine transport in via proton symport, periplasmatic
   L-alanine [periplasm] + H+ [periplasm] -> L-alanine [cytosol] + H+ [cytosol]

196. Allantoin diffusion extracellular to periplasm
   Allantoin [extracellular space] <-> Allantoin [periplasm]

197. Allatoin transport in via proton symport, periplasmatic
   Allantoin [periplasm] + H+ [periplasm] <-> Allantoin [cytosol] + H+ [cytosol]

198. 4-Hydroxyalprazolam Glucuronide diffusion extracellular to periplasm
   4-Hydroxyalprazolam Glucuronide [extracellular space] <-> 4-Hydroxyalprazolam Glucuronide [periplasm]

199. Glucuronate transport in via proton symport 4-Hydroxyalprazolam Glucuronide, periplasmatic
   4-Hydroxyalprazolam Glucuronide [periplasm] + H+ [periplasm] -> 4-Hydroxyalprazolam Glucuronide [cytosol] + H+ [cytosol]

200. beta-glucuronidase reaction product export 4-Hydroxyalprazolam, periplasmatic
   4-Hydroxyalprazolam [cytosol] -> 4-Hydroxyalprazolam [periplasm]

201. 4-Hydroxyalprazolam diffusion extracellular to periplasm
   4-Hydroxyalprazolam [extracellular space] <-> 4-Hydroxyalprazolam [periplasm]

202. Alpha-Hydroxyalprazolam Glucuronide diffusion extracellular to periplasm
   Alpha-Hydroxyalprazolam Glucuronide [extracellular space] <-> Alpha-Hydroxyalprazolam Glucuronide [periplasm]

203. Glucuronate transport in via proton symport Alpha-Hydroxyalprazolam Glucuronide, periplasmatic
   Alpha-Hydroxyalprazolam Glucuronide [periplasm] + H+ [periplasm] -> Alpha-Hydroxyalprazolam Glucuronide [cytosol] + H+ [cytosol]

204. beta-glucuronidase reaction product export Alpha-Hydroxyalprazolam, periplasmatic
   Alpha-Hydroxyalprazolam [cytosol] -> Alpha-Hydroxyalprazolam [periplasm]

205. Alpha-Hydroxyalprazolam diffusion extracellular to periplasm
   Alpha-Hydroxyalprazolam [extracellular space] <-> Alpha-Hydroxyalprazolam [periplasm]

206. Desmethylalfentanil Glucuronide (AM14 Glucuronide) diffusion extracellular to periplasm
   Desmethylalfentanil Glucuronide (AM14 Glucuronide) [extracellular space] <-> Desmethylalfentanil Glucuronide (AM14 Glucuronide) [periplasm]

207. Glucuronate transport in via proton symport Desmethylalfentanil Glucuronide (AM14 Glucuronide), periplasmatic
   Desmethylalfentanil Glucuronide (AM14 Glucuronide) [periplasm] + H+ [periplasm] -> Desmethylalfentanil Glucuronide (AM14 Glucuronide) [cytosol] + H+ [cytosol]

208. beta-glucuronidase reaction product export Desmethylalfentanil (AM14), periplasmatic
   Desmethylalfentanil (AM14) [cytosol] -> Desmethylalfentanil (AM14) [periplasm]

209. Desmethylalfentanil (AM14) diffusion extracellular to periplasm
   Desmethylalfentanil (AM14) [extracellular space] <-> Desmethylalfentanil (AM14) [periplasm]

210. beta-glucuronidase reaction product export AM1c (cyclosporine), periplasmatic
   AM1c (cyclosporine) [cytosol] -> AM1c (cyclosporine) [periplasm]

211. AM1c (cyclosporine) diffusion extracellular to periplasm
   AM1c (cyclosporine) [extracellular space] <-> AM1c (cyclosporine) [periplasm]

212. AM1c-glucuronide (cyclosporine) diffusion extracellular to periplasm
   AM1c-glucuronide (cyclosporine) [extracellular space] <-> AM1c-glucuronide (cyclosporine) [periplasm]

213. Glucuronate transport in via proton symport AM1c-glucuronide (cyclosporine), periplasmatic
   AM1c-glucuronide (cyclosporine) [periplasm] + H+ [periplasm] -> AM1c-glucuronide (cyclosporine) [cytosol] + H+ [cytosol]

214. N-(4-Hydroxyphenyl)Propanamide Glucuronide (AM5 Glucuronide) diffusion extracellular to periplasm
   N-(4-Hydroxyphenyl)Propanamide Glucuronide (AM5 Glucuronide) [extracellular space] <-> N-(4-Hydroxyphenyl)Propanamide Glucuronide (AM5 Glucuronide) [periplasm]